Metabolic pathways - Mycobacterium paragordonae (part 5 of 9)
KEGG pathway mpag01100
Organism: Mycobacterium paragordonae (Prokaryotes > Bacteria > Actinomycetota > Mycobacterium)
Projected from a reference pathway through KEGG orthologs, so not all of it need apply to this organism.

[Cobalamin biosynthesis, aerobic, uroporphyrinogen III => precorrin 2 => cobyrinate a,c-diamide (module M00925, partly present)]
Step 7: Precorrin 6X <=> Precorrin 6Y. Precorrin 6Y + NADP+ <=> Precorrin 6X + NADPH + H+ (R05150, EC 1.3.1.54). Catalysed by precorrin-6A/cobalt-precorrin-6A reductase: C0J29_17420.
Step 8: Precorrin 6Y <=> Precorrin 8X. 2 S-Adenosyl-L-methionine + Precorrin 6Y <=> 2 S-Adenosyl-L-homocysteine + Precorrin 8X + CO2 (R05149, EC 2.1.1.132). Catalysed by precorrin-6B C5,15-methyltransferase / cobalt-precorrin-6B C5,C15-methyltransferase: C0J29_17430.
Step 9: Precorrin 8X <=> Hydrogenobyrinate (R05177, EC 5.4.99.61). Catalysed by precorrin-8X/cobalt-precorrin-8 methylmutase: C0J29_17405.
Step 10: Hydrogenobyrinate <=> Hydrogenobyrinate a,c diamide. Hydrogenobyrinate + 2 L-Glutamine + 2 ATP + 2 H2O <=> Hydrogenobyrinate a,c diamide + 2 Orthophosphate + 2 L-Glutamate + 2 ADP (R05224, EC 6.3.5.9). Catalysed by cobyrinic acid a,c-diamide synthase: C0J29_10880.
Step 11: Hydrogenobyrinate a,c diamide <=> Cob(II)yrinate a,c diamide. Hydrogenobyrinate a,c diamide + Cobalt ion + ATP + H2O <=> Cob(II)yrinate a,c diamide + Orthophosphate + ADP + H+ (R05227, EC 6.6.1.2). Catalysed by cobaltochelatase CobN: C0J29_17360.

[Heme biosynthesis, plants and bacteria, glutamate => heme (module M00121, partly present)]
Step 1: L-Glutamate <=> L-Glutamyl-tRNA(Glu). tRNA(Glu) + L-Glutamate + ATP <=> L-Glutamyl-tRNA(Glu) + Diphosphate + AMP (R05578, EC 6.1.1.17). Catalysed by glutamyl-tRNA synthetase: C0J29_10050.
Step 2: L-Glutamyl-tRNA(Glu) <=> (S)-4-Amino-5-oxopentanoate. Reaction R04109 (C0J29_04575), as in step 1 of module M00926.
Step 3: (S)-4-Amino-5-oxopentanoate <=> 5-Aminolevulinate. Reaction R02272 (hemL), as in step 2 of module M00926.
Step 4: 5-Aminolevulinate <=> Porphobilinogen. Reaction R00036 (C0J29_04590), as in step 3 of module M00926.
Step 5: Porphobilinogen <=> Hydroxymethylbilane. Reaction R00084 (C0J29_04580), as in step 4 of module M00926.
Step 6: Hydroxymethylbilane <=> Uroporphyrinogen III. Reaction R03165 (C0J29_02925, C0J29_04585), as in step 5 of module M00926.
Step 7: Uroporphyrinogen III <=> Coproporphyrinogen III. Reaction R03197 (C0J29_11615), as in step 6 of module M00926.
Step 8: Coproporphyrinogen III <=> Protoporphyrinogen IX. Reaction R03220 or R06895. No gene is listed for this step.
Step 9: Protoporphyrinogen IX <=> Protoporphyrin. Protoporphyrinogen IX + 3 Oxygen <=> Protoporphyrin + 3 Hydrogen peroxide (R03222, EC 1.3.3.4). Catalysed by protoporphyrinogen/coproporphyrinogen III oxidase: C0J29_11620.
Step 10: Protoporphyrin <=> Heme. Protoporphyrin + Fe2+ <=> Heme + 2 H+ (R00310, EC 4.98.1.1). Catalysed by protoporphyrin/coproporphyrin ferrochelatase: C0J29_13000.

[Riboflavin biosynthesis, plants and bacteria, GTP => riboflavin/FMN/FAD (module M00125, partly present)]
Step 1: GTP <=> 2,5-Diamino-6-(5-phospho-D-ribosylamino)pyrimidin-4(3H)-one. GTP + 4 H2O <=> Formate + 2,5-Diamino-6-(5-phospho-D-ribosylamino)pyrimidin-4(3H)-one + 2 Orthophosphate (R00425, EC 3.5.4.25). Catalysed by 3,4-dihydroxy 2-butanone 4-phosphate synthase / GTP cyclohydrolase II: C0J29_12645, C0J29_16410.
Step 2: 2,5-Diamino-6-(5-phospho-D-ribosylamino)pyrimidin-4(3H)-one <=> 5-Amino-6-(5'-phosphoribosylamino)uracil. 2,5-Diamino-6-(5-phospho-D-ribosylamino)pyrimidin-4(3H)-one + H2O <=> 5-Amino-6-(5'-phosphoribosylamino)uracil + Ammonia (R03459, EC 3.5.4.26). Catalysed by diaminohydroxyphosphoribosylaminopyrimidine deaminase / 5-amino-6-(5-phosphoribosylamino)uracil reductase: ribD (C0J29_12625).
Step 3: 5-Amino-6-(5'-phosphoribosylamino)uracil <=> 5-Amino-6-(5'-phospho-D-ribitylamino)uracil. 5-Amino-6-(5'-phospho-D-ribitylamino)uracil + NADP+ <=> 5-Amino-6-(5'-phosphoribosylamino)uracil + NADPH + H+ (R03458, EC 1.1.1.193). Catalysed by diaminohydroxyphosphoribosylaminopyrimidine deaminase / 5-amino-6-(5-phosphoribosylamino)uracil reductase: ribD.
Step 4: 5-Amino-6-(5'-phospho-D-ribitylamino)uracil <=> 5-Amino-6-(1-D-ribitylamino)uracil. Reaction R07280. No gene is listed for this step.
Step 5: New starting compound: D-Ribulose 5-phosphate <=> L-3,4-Dihydroxybutan-2-one 4-phosphate. D-Ribulose 5-phosphate <=> L-3,4-Dihydroxybutan-2-one 4-phosphate + Formate (R07281, EC 4.1.99.12). Catalysed by 3,4-dihydroxy 2-butanone 4-phosphate synthase / GTP cyclohydrolase II: C0J29_12645, C0J29_16410.
Step 6: 5-Amino-6-(1-D-ribitylamino)uracil + L-3,4-Dihydroxybutan-2-one 4-phosphate <=> 6,7-Dimethyl-8-(D-ribityl)lumazine. 5-Amino-6-(1-D-ribitylamino)uracil + L-3,4-Dihydroxybutan-2-one 4-phosphate <=> 6,7-Dimethyl-8-(D-ribityl)lumazine + 2 H2O + Orthophosphate (R04457, EC 2.5.1.78). Catalysed by 6,7-dimethyl-8-ribityllumazine synthase: C0J29_12650.
Step 7: 6,7-Dimethyl-8-(D-ribityl)lumazine <=> Riboflavin. 2 6,7-Dimethyl-8-(D-ribityl)lumazine <=> Riboflavin + 5-Amino-6-(1-D-ribitylamino)uracil (R00066, EC 2.5.1.9). Catalysed by riboflavin synthase: C0J29_12640.
Step 8: Riboflavin <=> FMN. ATP + Riboflavin <=> ADP + FMN (R00549, EC 2.7.1.26). Catalysed by riboflavin kinase / FMN adenylyltransferase: C0J29_11025.
Step 9: FMN <=> FAD. ATP + FMN <=> Diphosphate + FAD (R00161, EC 2.7.7.2). Catalysed by riboflavin kinase / FMN adenylyltransferase: C0J29_11025.

[Menaquinone biosynthesis, chorismate (+ polyprenyl-PP) => menaquinol (module M00116, partly present)]
Step 1: Chorismate <=> Isochorismate (R01717, EC 5.4.4.2). Catalysed by isochorismate synthase: C0J29_07520.
Step 2: Isochorismate <=> 2-Succinyl-5-enolpyruvyl-6-hydroxy-3-cyclohexene-1-carboxylate. Isochorismate + 2-Oxoglutarate <=> 2-Succinyl-5-enolpyruvyl-6-hydroxy-3-cyclohexene-1-carboxylate + CO2 (R08165, EC 2.2.1.9). Catalysed by 2-succinyl-5-enolpyruvyl-6-hydroxy-3-cyclohexene-1-carboxylate synthase: C0J29_04895.
Step 3: 2-Succinyl-5-enolpyruvyl-6-hydroxy-3-cyclohexene-1-carboxylate <=> (1R,6R)-6-Hydroxy-2-succinylcyclohexa-2,4-diene-1-carboxylate. Reaction R08166. No gene is listed for this step.
Step 4: (1R,6R)-6-Hydroxy-2-succinylcyclohexa-2,4-diene-1-carboxylate <=> 2-Succinylbenzoate. 2-Succinylbenzoate + H2O <=> (1R,6R)-6-Hydroxy-2-succinylcyclohexa-2,4-diene-1-carboxylate (R04031, EC 4.2.1.113). Catalysed by o-succinylbenzoate synthase: C0J29_04875.
Step 5: 2-Succinylbenzoate <=> 2-Succinylbenzoyl-CoA. ATP + 2-Succinylbenzoate + CoA <=> AMP + Diphosphate + 2-Succinylbenzoyl-CoA (R04030, EC 6.2.1.26). Catalysed by o-succinylbenzoate---CoA ligase: C0J29_04810.
Step 6: 2-Succinylbenzoyl-CoA <=> 1,4-Dihydroxy-2-naphthoyl-CoA. 2-Succinylbenzoyl-CoA <=> 1,4-Dihydroxy-2-naphthoyl-CoA + H2O (R07263, EC 4.1.3.36). Catalysed by naphthoate synthase: C0J29_04850.
Step 7: 1,4-Dihydroxy-2-naphthoyl-CoA <=> 1,4-Dihydroxy-2-naphthoate. 1,4-Dihydroxy-2-naphthoyl-CoA + H2O <=> 1,4-Dihydroxy-2-naphthoate + CoA (R07262, EC 3.1.2.28). Catalysed by 1,4-dihydroxy-2-naphthoyl-CoA hydrolase: C0J29_15660, C0J29_32430.
Step 8: 1,4-Dihydroxy-2-naphthoate + all-trans-Polyprenyl diphosphate <=> Demethylmenaquinol. all-trans-Polyprenyl diphosphate + 1,4-Dihydroxy-2-naphthoate <=> Demethylmenaquinol + Diphosphate + CO2 (R10757, EC 2.5.1.74). Catalysed by 1,4-dihydroxy-2-naphthoate polyprenyltransferase: C0J29_04750.
Step 9: Demethylmenaquinol <=> Menaquinol. Demethylmenaquinol + S-Adenosyl-L-methionine <=> Menaquinol + S-Adenosyl-L-homocysteine (R09736, EC 2.1.1.163). Catalysed by demethylmenaquinone methyltransferase / 2-methoxy-6-polyprenyl-1,4-benzoquinol methylase: C0J29_04915.

[Shikimate pathway, phosphoenolpyruvate + erythrose-4P => chorismate (module M00022, partly present)]
Step 1: Phosphoenolpyruvate + D-Erythrose 4-phosphate <=> 2-Dehydro-3-deoxy-D-arabino-heptonate 7-phosphate. Phosphoenolpyruvate + D-Erythrose 4-phosphate + H2O <=> 2-Dehydro-3-deoxy-D-arabino-heptonate 7-phosphate + Orthophosphate (R01826, EC 2.5.1.54). Catalysed by 3-deoxy-7-phosphoheptulonate synthase: C0J29_18120.
Step 2: 2-Dehydro-3-deoxy-D-arabino-heptonate 7-phosphate <=> 3-Dehydroquinate. 2-Dehydro-3-deoxy-D-arabino-heptonate 7-phosphate <=> 3-Dehydroquinate + Orthophosphate (R03083, EC 4.2.3.4). Catalysed by 3-dehydroquinate synthase: C0J29_12405.
Step 3: 3-Dehydroquinate <=> 3-Dehydroshikimate. 3-Dehydroquinate <=> 3-Dehydroshikimate + H2O (R03084, EC 4.2.1.10). Catalysed by 3-dehydroquinate dehydratase II: aroQ (C0J29_12410).
Step 4: 3-Dehydroshikimate <=> Shikimate. Reaction R02413. No gene is listed for this step.
Step 5: Shikimate <=> Shikimate 3-phosphate. ATP + Shikimate <=> ADP + Shikimate 3-phosphate (R02412, EC 2.7.1.71). Catalysed by shikimate kinase: C0J29_12400.
Step 6: Shikimate 3-phosphate <=> 5-O-(1-Carboxyvinyl)-3-phosphoshikimate. Phosphoenolpyruvate + Shikimate 3-phosphate <=> Orthophosphate + 5-O-(1-Carboxyvinyl)-3-phosphoshikimate (R03460, EC 2.5.1.19). Catalysed by 3-phosphoshikimate 1-carboxyvinyltransferase: aroA (C0J29_07420).
Step 7: 5-O-(1-Carboxyvinyl)-3-phosphoshikimate <=> Chorismate. 5-O-(1-Carboxyvinyl)-3-phosphoshikimate <=> Chorismate + Orthophosphate (R01714, EC 4.2.3.5). Catalysed by chorismate synthase: C0J29_12395.

[Tryptophan biosynthesis, chorismate => tryptophan (module M00023, partly present)]
Step 1: Chorismate <=> Anthranilate. Chorismate + Ammonia <=> Anthranilate + Pyruvate + H2O (R00985, EC 4.1.3.27). Catalysed by anthranilate synthase component I: C0J29_13650. Alternatively: Chorismate + L-Glutamine <=> Anthranilate + Pyruvate + L-Glutamate (R00986, EC 4.1.3.27). Catalysed by anthranilate synthase component I: C0J29_13650.
Step 2: Anthranilate <=> N-(5-Phospho-D-ribosyl)anthranilate. N-(5-Phospho-D-ribosyl)anthranilate + Diphosphate <=> Anthranilate + 5-Phospho-alpha-D-ribose 1-diphosphate (R01073, EC 2.4.2.18). Catalysed by anthranilate phosphoribosyltransferase: trpD (C0J29_18195).
Step 3: N-(5-Phospho-D-ribosyl)anthranilate <=> 1-(2-Carboxyphenylamino)-1-deoxy-D-ribulose 5-phosphate (R03509, EC 5.3.1.24). Catalysed by phosphoribosyl isomerase A: C0J29_13615.
Step 4: 1-(2-Carboxyphenylamino)-1-deoxy-D-ribulose 5-phosphate <=> Indoleglycerol phosphate. 1-(2-Carboxyphenylamino)-1-deoxy-D-ribulose 5-phosphate <=> Indoleglycerol phosphate + CO2 + H2O (R03508, EC 4.1.1.48). Catalysed by indole-3-glycerol phosphate synthase: C0J29_13660.
Step 5: Indoleglycerol phosphate <=> L-Tryptophan. L-Serine + Indoleglycerol phosphate <=> L-Tryptophan + D-Glyceraldehyde 3-phosphate + H2O (R02722, EC 4.2.1.20). Catalysed by tryptophan synthase alpha chain: C0J29_13670; tryptophan synthase beta chain: trpB (C0J29_13665).

[De novo pyrimidine biosynthesis, glutamine (+ PRPP) => UMP (module M00051, partly present)]
Step 1: L-Glutamine <=> Carbamoyl phosphate. Reaction R00575 (carB, C0J29_12510), as in step 2 of module M00978.
Step 2: Carbamoyl phosphate <=> N-Carbamoyl-L-aspartate. Carbamoyl phosphate + L-Aspartate <=> Orthophosphate + N-Carbamoyl-L-aspartate (R01397, EC 2.1.3.2). Catalysed by aspartate carbamoyltransferase catalytic subunit: C0J29_12495.
Step 3: N-Carbamoyl-L-aspartate <=> (S)-Dihydroorotate. (S)-Dihydroorotate + H2O <=> N-Carbamoyl-L-aspartate (R01993, EC 3.5.2.3). Catalysed by dihydroorotase: C0J29_12500.
Step 4: (S)-Dihydroorotate <=> Orotate. (S)-Dihydroorotate + Quinone <=> Orotate + Hydroquinone (R01868, EC 1.3.5.2). Catalysed by dihydroorotate dehydrogenase: C0J29_17700.
Step 5: Orotate + 5-Phospho-alpha-D-ribose 1-diphosphate <=> Orotidine 5'-phosphate. Orotidine 5'-phosphate + Diphosphate <=> Orotate + 5-Phospho-alpha-D-ribose 1-diphosphate (R01870, EC 2.4.2.10). Catalysed by orotate phosphoribosyltransferase: C0J29_03670.
Step 6: Orotidine 5'-phosphate <=> UMP. Orotidine 5'-phosphate <=> UMP + CO2 (R00965, EC 4.1.1.23). Catalysed by orotidine-5'-phosphate decarboxylase: pyrF (C0J29_12520).

[F420 biosynthesis, archaea (module M00378, partly present)]
Step 1: 5-Amino-6-(1-D-ribitylamino)uracil <=> 5-Amino-5-(4-hydroxybenzyl)-6-(D-ribitylimino)-5,6-dihydrouracil. 5-Amino-6-(1-D-ribitylamino)uracil + L-Tyrosine + S-Adenosyl-L-methionine <=> 5-Amino-5-(4-hydroxybenzyl)-6-(D-ribitylimino)-5,6-dihydrouracil + Iminoglycine + L-Methionine + 5'-Deoxyadenosine (R12161, EC 2.5.1.147). Catalysed by FO synthase: fbiC (C0J29_23420).
Step 2: 5-Amino-5-(4-hydroxybenzyl)-6-(D-ribitylimino)-5,6-dihydrouracil <=> 7,8-Didemethyl-8-hydroxy-5-deazariboflavin. 5-Amino-5-(4-hydroxybenzyl)-6-(D-ribitylimino)-5,6-dihydrouracil + S-Adenosyl-L-methionine <=> 7,8-Didemethyl-8-hydroxy-5-deazariboflavin + Ammonia + L-Methionine + 5'-Deoxyadenosine (R12162, EC 4.3.1.32). Catalysed by FO synthase: fbiC.
Step 3: New starting compound: (2S)-2-Phospholactate <=> (2S)-Lactyl-2-diphospho-5'-guanosine. (2S)-2-Phospholactate + GTP <=> (2S)-Lactyl-2-diphospho-5'-guanosine + Diphosphate (R09397, EC 2.7.7.68). Catalysed by 2-phospho-L-lactate/phosphoenolpyruvate guanylyltransferase: cofC (C0J29_10100).
Step 4: (2S)-Lactyl-2-diphospho-5'-guanosine + 7,8-Didemethyl-8-hydroxy-5-deazariboflavin <=> Coenzyme F420-0. 7,8-Didemethyl-8-hydroxy-5-deazariboflavin + (2S)-Lactyl-2-diphospho-5'-guanosine <=> Coenzyme F420-0 + GMP (R09398, EC 2.7.8.28). Catalysed by LPPG:FO 2-phospho-L-lactate transferase: C0J29_07135.
Step 5: Coenzyme F420-0 <=> Coenzyme F420-1. Coenzyme F420-0 + GTP + L-Glutamate <=> Coenzyme F420-1 + GDP + Orthophosphate (R09399, EC 6.3.2.31). Catalysed by dehydro coenzyme F420 reductase / coenzyme F420-0:L-glutamate ligase / coenzyme F420-1:gamma-L-glutamate ligase: C0J29_07130.
Step 6: Coenzyme F420-1 <=> Coenzyme F420. Coenzyme F420-1 + GTP + L-Glutamate <=> Coenzyme F420 + GDP + Orthophosphate (R09400, EC 6.3.2.34). Catalysed by dehydro coenzyme F420 reductase / coenzyme F420-0:L-glutamate ligase / coenzyme F420-1:gamma-L-glutamate ligase: C0J29_07130.

[Thiamine biosynthesis, prokaryotes, AIR (+ DXP/glycine) => TMP/TPP (module M00895, partly present)]
Step 1: Sulfur-carrier protein <=> Adenylyl-[sulfur-carrier protein]. Reaction R07459. No gene is listed for this step.
Step 2: Adenylyl-[sulfur-carrier protein] <=> Thiocarboxy-[sulfur-carrier protein]. Reaction R07461. No gene is listed for this step.
Step 3: New starting compound: Glycine <=> Iminoglycine. Glycine + Oxygen <=> Iminoglycine + Hydrogen peroxide (R07463, EC 1.4.3.19). Catalysed by glycine oxidase: thiO (C0J29_03965).
Step 4: 1-Deoxy-D-xylulose 5-phosphate + Iminoglycine + Thiocarboxy-[sulfur-carrier protein] <=> 2-[(2R,5Z)-2-Carboxy-4-methylthiazol-5(2H)-ylidene]ethyl phosphate. 1-Deoxy-D-xylulose 5-phosphate + Iminoglycine + Thiocarboxy-[sulfur-carrier protein] <=> 2-[(2R,5Z)-2-Carboxy-4-methylthiazol-5(2H)-ylidene]ethyl phosphate + Sulfur-carrier protein + 2 H2O (R10247, EC 2.8.1.10). Catalysed by thiazole synthase: thiG (C0J29_03975).
Step 5: 2-[(2R,5Z)-2-Carboxy-4-methylthiazol-5(2H)-ylidene]ethyl phosphate <=> 2-(2-Carboxy-4-methylthiazol-5-yl)ethyl phosphate. Reaction R09977. No gene is listed for this step.
Step 6: New starting compound: Aminoimidazole ribotide <=> 4-Amino-2-methyl-5-(phosphooxymethyl)pyrimidine. Aminoimidazole ribotide + S-Adenosyl-L-methionine <=> 4-Amino-2-methyl-5-(phosphooxymethyl)pyrimidine + 5'-Deoxyadenosine + L-Methionine + Formate + CO (R03472, EC 4.1.99.17). Catalysed by phosphomethylpyrimidine synthase: C0J29_04045.
Step 7: 4-Amino-2-methyl-5-(phosphooxymethyl)pyrimidine <=> 4-Amino-5-hydroxymethyl-2-methylpyrimidine diphosphate. ATP + 4-Amino-2-methyl-5-(phosphooxymethyl)pyrimidine <=> ADP + 4-Amino-5-hydroxymethyl-2-methylpyrimidine diphosphate (R04509, EC 2.7.4.7). Catalysed by hydroxymethylpyrimidine/phosphomethylpyrimidine kinase: thiD (C0J29_04040).
Step 8: 4-Amino-5-hydroxymethyl-2-methylpyrimidine diphosphate + 2-(2-Carboxy-4-methylthiazol-5-yl)ethyl phosphate <=> Thiamin monophosphate. 4-Amino-5-hydroxymethyl-2-methylpyrimidine diphosphate + 2-(2-Carboxy-4-methylthiazol-5-yl)ethyl phosphate <=> Thiamin monophosphate + Diphosphate + CO2 (R10712, EC 2.5.1.3). Catalysed by thiamine-phosphate pyrophosphorylase: C0J29_03960.
Step 9: Thiamin monophosphate <=> Thiamin diphosphate. ATP + Thiamin monophosphate <=> ADP + Thiamin diphosphate (R00617, EC 2.7.4.16). Catalysed by thiamine-monophosphate kinase: C0J29_10125.

[Leucine degradation, leucine => acetoacetate + acetyl-CoA (module M00036, partly present)]
Step 1: L-Leucine <=> 4-Methyl-2-oxopentanoate. L-Leucine + 2-Oxoglutarate <=> 4-Methyl-2-oxopentanoate + L-Glutamate (R01090, EC 2.6.1.42). Catalysed by branched-chain amino acid aminotransferase: C0J29_18290.
Step 2: 4-Methyl-2-oxopentanoate + Enzyme N6-(lipoyl)lysine => [Dihydrolipoyllysine-residue (2-methylpropanoyl)transferase] S-(3-methylbutanoyl)dihydrolipoyllysine. Reaction R07601 then R07602. No gene is listed for this step.
Step 3: [Dihydrolipoyllysine-residue (2-methylpropanoyl)transferase] S-(3-methylbutanoyl)dihydrolipoyllysine <=> 3-Methylbutanoyl-CoA + Enzyme N6-(dihydrolipoyl)lysine. Reaction R04097. No gene is listed for this step.
Step 4: Enzyme N6-(dihydrolipoyl)lysine <=> Enzyme N6-(lipoyl)lysine. Reaction R07618 (lpdA), as in step 6 of module M00009.
Step 5: From the product of step 3: 3-Methylbutanoyl-CoA <=> 3-Methylcrotonyl-CoA. 3-Methylbutanoyl-CoA + FAD <=> 3-Methylcrotonyl-CoA + FADH2 (R04095, EC 1.3.8.7). Catalysed by acyl-CoA dehydrogenase: C0J29_00225, C0J29_00940, C0J29_01115, C0J29_01880, C0J29_02105, C0J29_02735, C0J29_08245, C0J29_08315, C0J29_18570, C0J29_19325, C0J29_24985, C0J29_26015, C0J29_26070, C0J29_29320, C0J29_30905, C0J29_31125.
Step 6: 3-Methylcrotonyl-CoA <=> 3-Methylglutaconyl-CoA. ATP + 3-Methylcrotonyl-CoA + HCO3- <=> ADP + Orthophosphate + 3-Methylglutaconyl-CoA (R04138, EC 6.4.1.4). Catalysed by 3-methylcrotonyl-CoA carboxylase alpha subunit: C0J29_21335; 3-methylcrotonyl-CoA carboxylase beta subunit: C0J29_21340.
Step 7: 3-Methylglutaconyl-CoA <=> (S)-3-Hydroxy-3-methylglutaryl-CoA. Reaction R02085. No gene is listed for this step.
Step 8: (S)-3-Hydroxy-3-methylglutaryl-CoA <=> Acetoacetate. (S)-3-Hydroxy-3-methylglutaryl-CoA <=> Acetyl-CoA + Acetoacetate (R01360, EC 4.1.3.4). Catalysed by hydroxymethylglutaryl-CoA lyase: C0J29_08255, C0J29_31105.

[Trehalose biosynthesis, D-glucose-1P => trehalose (module M00565, partly present)]
Step 1: D-Glucose 1-phosphate <=> ADP-glucose. Reaction R00948 (glgC), as in step 3 of module M00854.
Step 2: ADP-glucose <=> Amylose. Reaction R02421. No gene is listed for this step.
Step 3: Amylose <=> Starch. Reaction R02110 (C0J29_22350, C0J29_09790), as in step 5 of module M00854.
Step 4: Starch <=> Maltodextrin. Starch + n H2O <=> (n+1) Maltodextrin (R11261, EC 3.2.1.68). Catalysed by isoamylase: glgX (C0J29_13480), glgX (C0J29_14905).
Step 5: Maltodextrin <=> 1-alpha-D-[(1->4)-alpha-D-Glucosyl](n-1)-alpha-D-glucopyranoside (R01824, EC 5.4.99.15). Catalysed by (1->4)-alpha-D-glucan 1-alpha-D-glucosylmutase: treY (C0J29_13475).
Step 6: 1-alpha-D-[(1->4)-alpha-D-Glucosyl](n-1)-alpha-D-glucopyranoside <=> alpha,alpha-Trehalose. 1-alpha-D-[(1->4)-alpha-D-Glucosyl](n-1)-alpha-D-glucopyranoside + H2O <=> alpha,alpha-Trehalose + Maltodextrin (R11256, EC 3.2.1.141). Catalysed by maltooligosyltrehalose trehalohydrolase: treZ (C0J29_13470).

[Denitrification, nitrate => nitrogen (module M00529, partly present)]
Step 1: Nitrate <=> Nitrite. Reaction R00798 (C0J29_23480, narH, narI), as in step 1 of module M00530.
Step 2: Nitrite <=> Nitric oxide. Nitric oxide + H2O + Ferricytochrome c <=> Nitrite + Ferrocytochrome c + H+ (R00783, EC 1.7.2.1). Catalysed by nitrite reductase (NO-forming): C0J29_07875. Alternatively: Nitric oxide + H2O + Oxidized azurin <=> Nitrite + Reduced azurin + H+ (R00785, EC 1.7.2.1). Catalysed by nitrite reductase (NO-forming): C0J29_07875.
Step 3: Nitric oxide <=> Nitrous oxide. 2 Nitric oxide + 2 Ferrocytochrome c + 2 H+ <=> Nitrous oxide + 2 Ferricytochrome c + H2O (R00294, EC 1.7.2.5). Catalysed by nitric oxide reductase subunit B: C0J29_08355.
Step 4: Nitrous oxide <=> Nitrogen. Reaction R02804. No gene is listed for this step.

[Molybdenum cofactor biosynthesis, GTP => molybdenum cofactor (module M00880, partly present)]
Step 1: GTP <=> (8S)-3',8-Cyclo-7,8-dihydroguanosine 5'-triphosphate. GTP + S-Adenosyl-L-methionine + Reduced acceptor <=> (8S)-3',8-Cyclo-7,8-dihydroguanosine 5'-triphosphate + 5'-Deoxyadenosine + L-Methionine + Acceptor (R09394, EC 4.1.99.22). Catalysed by GTP 3',8-cyclase: C0J29_25625.
Step 2: (8S)-3',8-Cyclo-7,8-dihydroguanosine 5'-triphosphate <=> Precursor Z. (8S)-3',8-Cyclo-7,8-dihydroguanosine 5'-triphosphate + H2O <=> Precursor Z + Diphosphate (R11372, EC 4.6.1.17). Catalysed by cyclic pyranopterin monophosphate synthase: moaC (C0J29_25650).
Step 3: Precursor Z <=> Molybdopterin. Precursor Z + 2 Thiocarboxy-[sulfur-carrier protein] <=> Molybdopterin + 2 Sulfur-carrier protein (R09395, EC 2.8.1.12). Catalysed by molybdopterin synthase catalytic subunit: C0J29_25640.
Step 4: Molybdopterin <=> Adenylated molybdopterin. Reaction R09726. No gene is listed for this step.
Step 5: Adenylated molybdopterin <=> Molybdoenzyme molybdenum cofactor. Adenylated molybdopterin + Molybdate <=> Molybdoenzyme molybdenum cofactor + AMP + H2O (R09735, EC 2.10.1.1). Catalysed by molybdopterin molybdotransferase: C0J29_04160, C0J29_24925.

[Phenylalanine biosynthesis, chorismate => phenylpyruvate => phenylalanine (module M00024, partly present)]
Step 1: Chorismate <=> Prephenate (R01715, EC 5.4.99.5). Catalysed by chorismate mutase: C0J29_16000, C0J29_25115.
Step 2: Prephenate <=> Phenylpyruvate. Prephenate <=> Phenylpyruvate + H2O + CO2 (R01373, EC 4.2.1.51). Catalysed by prephenate dehydratase: C0J29_29795.
Step 3: Phenylpyruvate <=> L-Phenylalanine. L-Phenylalanine + 2-Oxoglutarate <=> Phenylpyruvate + L-Glutamate (R00694, EC 2.6.1.9). Catalysed by histidinol-phosphate aminotransferase: C0J29_05935, C0J29_13600, C0J29_18505, C0J29_29410.

[Tyrosine biosynthesis, chorismate => HPP => tyrosine (module M00025, partly present)]
Step 1: Chorismate <=> Prephenate. Reaction R01715 (C0J29_16000, C0J29_25115), as in step 1 of module M00024.
Step 2: Prephenate <=> 3-(4-Hydroxyphenyl)pyruvate. Prephenate + NAD+ <=> 3-(4-Hydroxyphenyl)pyruvate + CO2 + NADH + H+ (R01728, EC 1.3.1.12). Catalysed by prephenate dehydrogenase: C0J29_29265.
Step 3: 3-(4-Hydroxyphenyl)pyruvate <=> L-Tyrosine. L-Tyrosine + 2-Oxoglutarate <=> 3-(4-Hydroxyphenyl)pyruvate + L-Glutamate (R00734, EC 2.6.1.9). Catalysed by histidinol-phosphate aminotransferase: C0J29_05935, C0J29_13600, C0J29_18505, C0J29_29410.

[C1-unit interconversion, prokaryotes (module M00140, partly present)]
Step 1: Tetrahydrofolate <=> 5,10-Methylenetetrahydrofolate. 5,10-Methylenetetrahydrofolate + Glycine + H2O <=> Tetrahydrofolate + L-Serine (R00945, EC 2.1.2.1). Catalysed by glycine hydroxymethyltransferase: C0J29_24090.
Step 2: 5,10-Methylenetetrahydrofolate <=> 5,10-Methenyltetrahydrofolate. 5,10-Methylenetetrahydrofolate + NADP+ <=> 5,10-Methenyltetrahydrofolate + NADPH (R01220, EC 1.5.1.5). Catalysed by methylenetetrahydrofolate dehydrogenase (NADP+) / methenyltetrahydrofolate cyclohydrolase: C0J29_06575.
Step 3: 5,10-Methenyltetrahydrofolate <=> 10-Formyltetrahydrofolate. 5,10-Methenyltetrahydrofolate + H2O <=> 10-Formyltetrahydrofolate + H+ (R01655, EC 3.5.4.9). Catalysed by methylenetetrahydrofolate dehydrogenase (NADP+) / methenyltetrahydrofolate cyclohydrolase: C0J29_06575.
Step 4: 10-Formyltetrahydrofolate <=> Tetrahydrofolate. Reaction R00943. No gene is listed for this step.

[Isoleucine biosynthesis, pyruvate => 2-oxobutanoate (module M00535, partly present)]
Step 1: Pyruvate <=> (R)-2-Methylmalate. Reaction R07399. No gene is listed for this step.
Step 2: (R)-2-Methylmalate <=> 2-Methylmaleate. (R)-2-Methylmalate <=> 2-Methylmaleate + H2O (R03896, EC 4.2.1.35). Catalysed by 3-isopropylmalate/(R)-2-methylmalate dehydratase large subunit: leuC; 3-isopropylmalate/(R)-2-methylmalate dehydratase small subunit: leuD.
Step 3: 2-Methylmaleate <=> D-erythro-3-Methylmalate. 2-Methylmaleate + H2O <=> D-erythro-3-Methylmalate (R03898, EC 4.2.1.35). Catalysed by 3-isopropylmalate/(R)-2-methylmalate dehydratase large subunit: leuC; 3-isopropylmalate/(R)-2-methylmalate dehydratase small subunit: leuD.
Step 4: D-erythro-3-Methylmalate <=> 2-Oxobutanoate. 2-Oxobutanoate + CO2 + NADH + H+ <=> D-erythro-3-Methylmalate + NAD+ (R00994, EC 1.1.1.85). Catalysed by 3-isopropylmalate dehydrogenase: C0J29_10035.

[Benzoate degradation, cyclohexanecarboxylic acid =>pimeloyl-CoA (module M00540, partly present)]
Step 1: Cyclohexane-1-carboxylate <=> Cyclohexane-1-carbonyl-CoA. Reaction R05620. No gene is listed for this step.
Step 2: Cyclohexane-1-carbonyl-CoA <=> Cyclohex-1-ene-1-carbonyl-CoA. Cyclohexane-1-carbonyl-CoA + Acceptor <=> Cyclohex-1-ene-1-carbonyl-CoA + Reduced acceptor (R05619, EC 1.3.-.-). Catalysed by cyclohexanecarboxyl-CoA dehydrogenase: C0J29_30870.
Step 3: Cyclohex-1-ene-1-carbonyl-CoA <=> 2-Hydroxycyclohexane-1-carbonyl-CoA. Reaction R05600. No gene is listed for this step.
Step 4: 2-Hydroxycyclohexane-1-carbonyl-CoA <=> 2-Oxocyclohexane-1-carbonyl-CoA. 2-Hydroxycyclohexane-1-carbonyl-CoA + NAD+ <=> 2-Oxocyclohexane-1-carbonyl-CoA + NADH + H+ (R05582, EC 1.1.1.-). Catalysed by 2-hydroxycyclohexanecarboxyl-CoA dehydrogenase: C0J29_03175, C0J29_16560, C0J29_25905, C0J29_30860, C0J29_31100.
Step 5: 2-Oxocyclohexane-1-carbonyl-CoA <=> Pimeloyl-CoA. 2-Oxocyclohexane-1-carbonyl-CoA + H2O <=> Pimeloyl-CoA (R05592, EC 3.1.2.-). Catalysed by 2-ketocyclohexanecarboxyl-CoA hydrolase: C0J29_30805.

[Thiamine salvage pathway, HMP/HET => TMP (module M00899, partly present)]
Step 1: 5-(2-Hydroxyethyl)-4-methylthiazole <=> 4-Methyl-5-(2-phosphooxyethyl)thiazole. Reaction R04448. No gene is listed for this step.
Step 2: New starting compound: 4-Amino-5-hydroxymethyl-2-methylpyrimidine <=> 4-Amino-2-methyl-5-(phosphooxymethyl)pyrimidine. ATP + 4-Amino-5-hydroxymethyl-2-methylpyrimidine <=> ADP + 4-Amino-2-methyl-5-(phosphooxymethyl)pyrimidine (R03471, EC 2.7.1.49). Catalysed by hydroxymethylpyrimidine/phosphomethylpyrimidine kinase: thiD.
Step 3: 4-Amino-2-methyl-5-(phosphooxymethyl)pyrimidine <=> 4-Amino-5-hydroxymethyl-2-methylpyrimidine diphosphate. Reaction R04509 (thiD), as in step 7 of module M00895.
Step 4: 4-Amino-5-hydroxymethyl-2-methylpyrimidine diphosphate + 4-Methyl-5-(2-phosphooxyethyl)thiazole <=> Thiamin monophosphate. 4-Amino-5-hydroxymethyl-2-methylpyrimidine diphosphate + 4-Methyl-5-(2-phosphooxyethyl)thiazole <=> Diphosphate + Thiamin monophosphate (R03223, EC 2.5.1.3). Catalysed by thiamine-phosphate pyrophosphorylase: C0J29_03960.

[Polyamine biosynthesis, arginine => agmatine => putrescine => spermidine (module M00133, partly present)]
Step 1: L-Arginine <=> Agmatine. Reaction R00566. No gene is listed for this step.
Step 2: Agmatine <=> Putrescine. Agmatine + H2O <=> Putrescine + Urea (R01157, EC 3.5.3.11). Catalysed by agmatinase: C0J29_15680.
Step 3: New starting compound: S-Adenosyl-L-methionine <=> S-Adenosylmethioninamine. Reaction R00178. No gene is listed for this step.
Step 4: S-Adenosylmethioninamine + Putrescine <=> Spermidine. S-Adenosylmethioninamine + Putrescine <=> 5'-Methylthioadenosine + Spermidine (R01920, EC 2.5.1.16). Catalysed by spermidine synthase: C0J29_12075.

[GABA biosynthesis, eukaryotes, putrescine => GABA (module M00135, partly present)]
Step 1: Putrescine <=> N-Acetylputrescine. Reaction R01156. No gene is listed for this step.
Step 2: N-Acetylputrescine <=> N4-Acetylaminobutanal. N-Acetylputrescine + H2O + Oxygen <=> N4-Acetylaminobutanal + Ammonia + Hydrogen peroxide (R04025, EC 1.4.3.4). Catalysed by monoamine oxidase: C0J29_07965, C0J29_08060, C0J29_23775.
Step 3: N4-Acetylaminobutanal <=> 4-Acetamidobutanoate. N4-Acetylaminobutanal + NAD+ + H2O <=> 4-Acetamidobutanoate + NADH + H+ (R05050, EC 1.2.1.3). Catalysed by aldehyde dehydrogenase (NAD+): C0J29_02040, C0J29_02670, C0J29_15825, C0J29_21625, C0J29_23295, C0J29_23670, C0J29_25900, C0J29_26950, C0J29_30765.
Step 4: 4-Acetamidobutanoate <=> 4-Aminobutanoate. Reaction R01987. No gene is listed for this step.

[Glycogen degradation, glycogen => glucose-6P (module M00855, partly present)]
Step 1: Starch <=> D-Glucose 1-phosphate. Starch + Orthophosphate <=> Amylose + D-Glucose 1-phosphate (R02111, EC 2.4.1.1). Catalysed by glycogen phosphorylase: C0J29_09265, C0J29_22340, C0J29_30915; 4-alpha-glucanotransferase: malQ (C0J29_00850), malQ (C0J29_15350).
Step 2: D-Glucose 1-phosphate <=> D-Glucose 6-phosphate (R08639, EC 5.4.2.2). Catalysed by phosphoglucomutase: C0J29_09100.

[CDP-Abe biosynthesis, Glc-1P => CDP-Abe (module M01030, partly present)]
Step 1: D-Glucose 1-phosphate <=> CDP-glucose. CTP + D-Glucose 1-phosphate <=> Diphosphate + CDP-glucose (R00956, EC 2.7.7.33). Catalysed by glucose-1-phosphate cytidylyltransferase: C0J29_24725.
Step 2: CDP-glucose <=> CDP-4-dehydro-6-deoxy-D-glucose. CDP-glucose <=> CDP-4-dehydro-6-deoxy-D-glucose + H2O (R02426, EC 4.2.1.45). Catalysed by CDP-glucose 4,6-dehydratase: rfbG (C0J29_13105).
Step 3: CDP-4-dehydro-6-deoxy-D-glucose <=> CDP-4-dehydro-3,6-dideoxy-D-glucose. Reaction R03391 or R03392. No gene is listed for this step.
Step 4: CDP-4-dehydro-3,6-dideoxy-D-glucose <=> CDP-abequose. Reaction R08711. No gene is listed for this step.

[Further reactions]
- Obtusifoliol <=> 4alpha-Methyl-5alpha-ergosta-8,14,24(28)-trien-3beta-ol. Obtusifoliol + 3 [Reduced NADPH---hemoprotein reductase] + 3 Oxygen <=> 4alpha-Methyl-5alpha-ergosta-8,14,24(28)-trien-3beta-ol + Formate + 3 [Oxidized NADPH---hemoprotein reductase] + 4 H2O (R05731, EC 1.14.14.154). Catalysed by sterol 14alpha-demethylase: C0J29_26970.
- 3-Hydroxypropionyl-CoA <=> Propenoyl-CoA. 3-Hydroxypropionyl-CoA <=> Propenoyl-CoA + H2O (R03045, EC 4.2.1.17). Catalysed by enoyl-CoA hydratase: C0J29_00630, C0J29_00895, C0J29_01200, C0J29_02625, C0J29_02660, C0J29_04310, C0J29_05265, C0J29_05475, C0J29_05485, C0J29_07960, C0J29_09620, C0J29_10970, C0J29_11610, C0J29_12920, C0J29_15100, C0J29_15215, C0J29_15235, C0J29_16385, C0J29_22145, C0J29_23595, C0J29_24220, C0J29_24225, C0J29_25005, C0J29_25410, C0J29_26020, C0J29_26150, C0J29_26345, C0J29_27235, C0J29_27445, C0J29_27630, C0J29_29420; 3-hydroxyacyl-CoA dehydrogenase / enoyl-CoA hydratase / 3-hydroxybutyryl-CoA epimerase: C0J29_25705.
- Propenoyl-CoA <=> Propanoyl-CoA. Propanoyl-CoA + NADP+ <=> Propenoyl-CoA + NADPH + H+ (R00919, EC 1.3.1.-). Catalysed by acrylyl-CoA reductase (NADPH): C0J29_08295.
- 2-Methylfumaryl-CoA <=> 3-Methylfumaryl-CoA (R09283, EC 5.4.1.3). Catalysed by 2-methylfumaryl-CoA isomerase: C0J29_22200.
- Lanosterol <=> 4,4-Dimethyl-5alpha-cholesta-8,14,24-trien-3beta-ol. Lanosterol + 3 [Reduced NADPH---hemoprotein reductase] + 3 Oxygen <=> 4,4-Dimethyl-5alpha-cholesta-8,14,24-trien-3beta-ol + Formate + 3 [Oxidized NADPH---hemoprotein reductase] + 4 H2O (R05640, EC 1.14.14.154). Catalysed by sterol 14alpha-demethylase: C0J29_26970.
- 2-Hydroxymuconate semialdehyde <=> 2-Hydroxy-2,4-pentadienoate. 2-Hydroxy-2,4-pentadienoate + Formate <=> 2-Hydroxymuconate semialdehyde + H2O (R02604, EC 3.7.1.9). Catalysed by 2-hydroxymuconate-semialdehyde hydrolase: C0J29_30965.
